Organism: Homo sapiens
Category: Metabolic

Reactions and transport
1. NADH + Dihydroxyacetone phosphate + Hydrogen Ion => NAD + Glycerol 3-phosphate; enzyme: Glycerol-3-phosphate dehydrogenase [NAD(+)], cytoplasmic (GPD1)
2. Isoeicosanoyl-CoA + Glycerol 3-phosphate => Coenzyme A + LPA(i-20:0/0:0); enzyme: Glycerol-3-phosphate acyltransferase 1, mitochondrial (GPAM)
3. LPA(i-20:0/0:0) + Docosanoyl-CoA => Coenzyme A + PA(i-20:0/22:0); enzyme: 1-acyl-sn-glycerol-3-phosphate acyltransferase alpha (AGPAT1)
4. Water + PA(i-20:0/22:0) => DG(i-20:0/22:0/0:0) + Phosphate; enzyme: Phosphatidate phosphatase LPIN1 (LPIN1)
5. DG(i-20:0/22:0/0:0) + Decanoyl-CoA => Coenzyme A + TG(i-20:0/22:0/10:0); enzyme: Diacylglycerol O-acyltransferase 1 (DGAT1)

Linked pathways
Glycolysis via Dihydroxyacetone phosphate

Proteins
Glycerol-3-phosphate acyltransferase 1, mitochondrial (GPAM, Q9HCL2); Glycerol-3-phosphate dehydrogenase [NAD(+)], cytoplasmic (GPD1, P21695); 1-acyl-sn-glycerol-3-phosphate acyltransferase alpha (AGPAT1, Q99943); Diacylglycerol O-acyltransferase 1 (DGAT1, O75907); Phosphatidate phosphatase LPIN1 (LPIN1, Q14693)

Metabolites
Coenzyme A; DG(i-20:0/22:0/0:0); Decanoyl-CoA; Dihydroxyacetone phosphate; Docosanoyl-CoA; Glycerol 3-phosphate; Hydrogen Ion; Isoeicosanoyl-CoA; LPA(i-20:0/0:0); NAD; NADH; PA(i-20:0/22:0); Phosphate; TG(i-20:0/22:0/10:0); Water

Description
A triglyceride (TG, triacylglycerol, TAG, or triacylglyceride) is an ester derived from glycerol and three fatty acids. Triglycerides are the main constituents of body fat in humans and other animals, as well as vegetable fat. They are also present in the blood to enable the bidirectional transference of adipose fat and blood glucose from the liver, and are a major component of human skin oils. (Wikipedia) De novo biosynthesis of triglycerides is also known as the phosphatidic acid pathway, and it is mainly associated with the liver and adipose tissue. All membrane-localized enzymes are coloured dark green in the image. First, dihydroxyacetone phosphate (or glycerone phosphate) from glycolysis is used by the cytosolic enzyme glycerol-3-phosphate dehydrogenase [NAD(+)] to synthesize sn-glycerol 3-phosphate. Second, the mitochondrial outer membrane enzyme glycerol-3-phosphate acyltransferase esterifies an acyl-group to the sn-1 position of sn-glycerol 3-phosphate to form 1-acyl-sn-glycerol 3-phosphate (lysophosphatidic acid or LPA). The next three steps are localized to the endoplasmic reticulum membrane. The enzyme 1-acyl-sn-glycerol-3-phosphate acyltransferase converts LPA into phosphatidic acid (1,2-diacyl-sn-glycerol 3-phosphate) by esterifying an acyl-group to the sn-2 position of the glycerol backbone. Next, magnesium-dependent phosphatidate phosphatase catalyzes the conversion of phosphatidic acid into diacylglycerol. Last, the enzyme diacylglycerol O-acyltransferase synthesizes triacylglycerol from diacylglycerol and a fatty acyl-CoA.

References
PMID 18238778, PMID 21873652, PMID 16214399, PMID 8944226, PMID 24549054, PMID 7772607, PMID 14702039, PMID 17974005

Pathway: De Novo Triacylglycerol Biosynthesis TG(i-20:0/22:0/10:0) (SMP0040156, PW041060)